A KEGG organism pathway
Organism: Corynebacterium pseudotuberculosis 48252 (Prokaryotes > Bacteria > Actinomycetota > Corynebacterium)
The steps and any description are KEGG's general ones. This genome's genes are matched to them by orthology.

Reactions:
  Dolichyl phosphate D-mannose + [Protein]-L-serine <=> Dolichyl phosphate + G13027 (R07620, EC 2.4.1.109). Catalysed by dolichyl-phosphate-mannose-protein mannosyltransferase: CPTA_01224.

The pathway described above: Other types of O-glycan biosynthesis - Corynebacterium pseudotuberculosis 48252
KEGG pathway cpse00514
Class: Metabolism > Glycan biosynthesis and metabolism

O-linked glycosylation is the attachment of monosaccharides to the hydroxyl groups of amino acids, mostly serine and threonine, and is found in eukaryotes, archaea and bacteria. O-glycans exhibit diverse types of modifications where the innermost monosaccharide is N-acetylgalactosamine (map00512), mannose in mammals (map00515), and others (this map) including N-acetylglucosamine, fucose, glucose, galactose, mannose in yeast and arabinose in plants.
